O-Antigen repeat unit biosynthesis - Escherichia coli O78:H11:K80 H10407 (ETEC)
KEGG pathway elh00542
Organism: Escherichia coli O78:H11:K80 H10407 (ETEC) (Prokaryotes > Bacteria > Enterobacteria > Escherichia)
Projected from a reference pathway through KEGG orthologs, so not all of it need apply to this organism.
Class: Metabolism > Glycan biosynthesis and metabolism

[Genes]
  ETEC_4066: undecaprenyl-phosphate alpha-N-acetylglucosaminyltransferase [K02851; EC 2.7.8.33, 2.7.8.35]
